Cell Envelope Biosynthesis in Escherichia coli
Subsystem of Escherichia coli str. K-12 substr. MG1655 (macsbio/efmviz), a genome-scale metabolic model of Escherichia coli. It holds 147 reactions and 53 genes.

- Ethanolamine => Acetaldehyde in the cytosol. Ethanolamine ammonia-lyase (EC 4.3.1.7), encoded by eutC [b2440] and eutB [b2441].
- Decanoate (n-C10:0) [periplasm] => Decanoyl-CoA (n-C10:0CoA) [cytosol]. Fatty-acid-CoA ligase (decanoate transport via vectoral Co-A coupling), encoded by fadK [b1701] or fadD [b1805].
- Decanoyl-CoA (n-C10:0CoA) => Decanoate (n-C10:0) in the cytosol. Fatty-acid-CoA thioesterase (decanoate) (EC 3.1.2.2), encoded by tesB [b0452].
- Acyl carrier protein + Decanoate (n-C10:0) => Decanoyl-ACP (n-C10:0ACP) in the cytosol. Acyl-[acyl-carrier-protein] synthetase  (n-C10:0) (EC 6.2.1.20), encoded by acpP [b1094] and aas [b2836].
- Decanoyl-ACP (n-C10:0ACP) + Malonyl-[acyl-carrier protein] => 3-Oxododecanoyl-[acyl-carrier protein] + Acyl carrier protein in the cytosol. 3-oxoacyl-[acyl-carrier-protein] synthase (n-C12:0) (EC 2.3.1.86), encoded by fabF [b1095] or fabB [b2323].
- 3-Oxododecanoyl-[acyl-carrier protein] => (R)-3-Hydroxydodecanoyl-[acyl-carrier protein] in the cytosol. 3-oxoacyl-[acyl-carrier-protein] reductase (n-C12:0) (EC 1.1.1.100, 2.3.1.-, 2.3.1.85, 2.3.1.86), encoded by fabG [b1093].
- (R)-3-Hydroxydodecanoyl-[acyl-carrier protein] => Trans-Dodec-2-enoyl-[acyl-carrier protein] in the cytosol. 3-hydroxyacyl-[acyl-carrier-protein] dehydratase (n-C12:0) (EC 2.3.1.-, 2.3.1.85, 2.3.1.86, 4.2.1.58, 4.2.1.59, 4.2.1.60, 4.2.1.61), encoded by fabZ [b0180] or fabA [b0954].
- Trans-Dodec-2-enoyl-[acyl-carrier protein] => Dodecanoyl-ACP (n-C12:0ACP) in the cytosol. Enoyl-[acyl-carrier-protein] reductase (NADH) (n-C12:0) (EC 2.3.1.-), encoded by fabI [b1288].
- Dodecanoyl-ACP (n-C12:0ACP) + Malonyl-[acyl-carrier protein] => 3-Oxotetradecanoyl-[acyl-carrier protein] + Acyl carrier protein in the cytosol. 3-oxoacyl-[acyl-carrier-protein] synthase (n-C14:0) (EC 2.3.1.86), encoded by fabB [b2323] or fabF [b1095].
- 3-Oxotetradecanoyl-[acyl-carrier protein] => (R)-3-Hydroxytetradecanoyl-[acyl-carrier protein] in the cytosol. 3-oxoacyl-[acyl-carrier-protein] reductase (n-C14:0) (EC 1.1.1.100, 2.3.1.-, 2.3.1.85, 2.3.1.86), encoded by fabG [b1093].
- (R)-3-Hydroxytetradecanoyl-[acyl-carrier protein] => Trans-Tetradec-2-enoyl-[acyl-carrier protein] in the cytosol. 3-hydroxyacyl-[acyl-carrier-protein] dehydratase (n-C14:0) (EC 2.3.1.-, 2.3.1.85, 2.3.1.86, 4.2.1.59, 4.2.1.61), encoded by fabZ [b0180] or fabA [b0954].
- Trans-Tetradec-2-enoyl-[acyl-carrier protein] => Myristoyl-ACP (n-C14:0ACP) in the cytosol. Enoyl-[acyl-carrier-protein] reductase (NADH) (n-C14:0) (EC 2.3.1.-), encoded by fabI [b1288].
- Malonyl-[acyl-carrier protein] + Myristoyl-ACP (n-C14:0ACP) => 3-Oxohexadecanoyl-[acyl-carrier protein] + Acyl carrier protein in the cytosol. 3-oxoacyl-[acyl-carrier-protein] synthase (n-C16:0) (EC 2.3.1.86), encoded by fabF [b1095] or fabB [b2323].
- 3-Oxohexadecanoyl-[acyl-carrier protein] => R-3-hydroxypalmitoyl-[acyl-carrier protein] in the cytosol. 3-oxoacyl-[acyl-carrier-protein] reductase (n-C16:0) (EC 1.1.1.100, 2.3.1.-, 2.3.1.85, 2.3.1.86), encoded by fabG [b1093].
- R-3-hydroxypalmitoyl-[acyl-carrier protein] => Trans-Hexadec-2-enoyl-[acyl-carrier protein] in the cytosol. 3-hydroxyacyl-[acyl-carrier-protein] dehydratase (n-C16:0) (EC 2.3.1.-, 2.3.1.85, 2.3.1.86, 4.2.1.59, 4.2.1.61), encoded by fabA [b0954] or fabZ [b0180].
- Trans-Hexadec-2-enoyl-[acyl-carrier protein] => Palmitoyl-ACP (n-C16:0ACP) in the cytosol. Enoyl-[acyl-carrier-protein] reductase (NADH) (n-C16:0) (EC 1.3.1.9), encoded by fabI [b1288].
- Malonyl-[acyl-carrier protein] + Palmitoyl-ACP (n-C16:0ACP) => 3-Oxooctadecanoyl-[acyl-carrier protein] + Acyl carrier protein in the cytosol. 3-oxoacyl-[acyl-carrier-protein] synthase (n-C18:0) (EC 2.3.1.41), encoded by fabB [b2323] or fabF [b1095].
- 3-Oxooctadecanoyl-[acyl-carrier protein] => (R)-3-Hydroxyoctadecanoyl-[acyl-carrier protein] in the cytosol. 3-oxoacyl-[acyl-carrier-protein] reductase (n-C18:0) (EC 1.1.1.100), encoded by fabG [b1093].
- (R)-3-Hydroxyoctadecanoyl-[acyl-carrier protein] => Trans-octadec-2-enoyl-[acyl-carrier protein] in the cytosol. 3-hydroxyacyl-[acyl-carrier-protein] dehydratase (n-C18:0) (EC 2.3.1.-, 4.2.1.-, 4.2.1.61), encoded by fabZ [b0180] or fabA [b0954].
- Trans-octadec-2-enoyl-[acyl-carrier protein] => Octadecanoyl-ACP (n-C18:0ACP) in the cytosol. Enoyl-[acyl-carrier-protein] reductase (NADH) (n-C18:0) (EC 1.3.1.9), encoded by fabI [b1288].
- Trans-octadec-2-enoyl-[acyl-carrier protein] => Octadecanoyl-ACP (n-C18:0ACP) in the cytosol. Enoyl-[acyl-carrier-protein] reductase (NADPH) (n-C18:0) (EC 1.3.1.10), encoded by fabI [b1288].
- (R)-3-Hydroxyoctadecanoyl-[acyl-carrier protein] => 3-Oxooctadecanoyl-[acyl-carrier protein] in the cytosol. 3-oxoacyl-[acyl-carrier-protein] reductase (n-C18:0) (EC 1.1.1.100), encoded by fabG [b1093].
- Acyl carrier protein + Tetradecanoate (n-C14:0) => Myristoyl-ACP (n-C14:0ACP) in the cytosol. Acyl-[acyl-carrier-protein] synthetase (n-C14:0) (EC 6.2.1.20), encoded by acpP [b1094] and aas [b2836].
- Myristoyl-ACP (n-C14:0ACP) => Acyl carrier protein + Tetradecanoate (n-C14:0) in the cytosol. Fatty-acyl-ACP hydrolase (EC 3.1.2.14), encoded by acpH [b0404].
- Acyl carrier protein + Tetradecenoate (n-C14:1) => Cis-tetradec-7-enoyl-[acyl-carrier protein] (n-C14:1) in the cytosol. Acyl-[acyl-carrier-protein] synthetase  (n-C14:1) (EC 6.2.1.20), encoded by aas [b2836] and acpP [b1094].
- Malonyl-[acyl-carrier protein] + Cis-tetradec-7-enoyl-[acyl-carrier protein] (n-C14:1) => 3-oxo-cis-palm-9-eoyl-[acyl-carrier protein] + Acyl carrier protein in the cytosol. 3-oxoacyl-[acyl-carrier-protein] synthase (n-C16:1) (EC 2.3.1.41), encoded by fabB [b2323].
- 3-oxo-cis-palm-9-eoyl-[acyl-carrier protein] => (R)-3-hydroxy-cis-palm-9-eoyl-[acyl-carrier protein] in the cytosol. 3-oxoacyl-[acyl-carrier-protein] reductase (n-C16:1) (EC 1.1.1.100), encoded by fabG [b1093].
- (R)-3-hydroxy-cis-palm-9-eoyl-[acyl-carrier protein] => Trans-3-cis-9-palmitoleoyl-[acyl-carrier protein] in the cytosol. 3-hydroxyacyl-[acyl-carrier-protein] dehydratase (n-C16:1) (EC 4.2.1.61), encoded by fabZ [b0180] or fabA [b0954].
- Trans-3-cis-9-palmitoleoyl-[acyl-carrier protein] => Cis-hexadec-9-enoyl-[acyl-carrier protein] (n-C16:1) in the cytosol. Enoyl-[acyl-carrier-protein] reductase (NADH) (n-C16:1) (EC 1.3.1.9), encoded by fabI [b1288].
- Cis-hexadec-9-enoyl-[acyl-carrier protein] (n-C16:1) + Malonyl-[acyl-carrier protein] => 3-oxo-cis-vacc-11-enoyl-[acyl-carrier protein] + Acyl carrier protein in the cytosol. 3-oxoacyl-[acyl-carrier-protein] synthase (n-C18:1) (EC 2.3.1.179), encoded by fabF [b1095].
- 3-oxo-cis-vacc-11-enoyl-[acyl-carrier protein] => (R)-3-hydroxy-cis-vacc-11-enoyl-[acyl-carrier protein] in the cytosol. 3-oxoacyl-[acyl-carrier-protein] reductase (n-C18:1) (EC 1.1.1.100), encoded by fabG [b1093].
- (R)-3-hydroxy-cis-vacc-11-enoyl-[acyl-carrier protein] => Trans-3-cis-11-vacceoyl-[acyl-carrier protein] in the cytosol. 3-hydroxyacyl-[acyl-carrier-protein] dehydratase (n-C18:1) (EC 4.2.1.61), encoded by fabZ [b0180] or fabA [b0954].
- Trans-3-cis-11-vacceoyl-[acyl-carrier protein] => Cis-octadec-11-enoyl-[acyl-carrier protein] (n-C18:1) in the cytosol. Enoyl-[acyl-carrier-protein] reductase (NADH) (n-C18:1) (EC 1.3.1.9), encoded by fabI [b1288].
- Trans-3-cis-11-vacceoyl-[acyl-carrier protein] => Cis-octadec-11-enoyl-[acyl-carrier protein] (n-C18:1) in the cytosol. Enoyl-[acyl-carrier-protein] reductase (NADPH) (n-C18:1) (EC 1.3.1.10), encoded by fabI [b1288].
- Acyl carrier protein + Hexadecanoate (n-C16:0) => Palmitoyl-ACP (n-C16:0ACP) in the cytosol. Acyl-[acyl-carrier-protein] synthetase  (n-C16:0) (EC 6.2.1.20), encoded by aas [b2836] and acpP [b1094].
- Palmitoyl-ACP (n-C16:0ACP) => Acyl carrier protein + Hexadecanoate (n-C16:0) in the cytosol. Fatty-acyl-ACP hydrolase (EC 3.1.2.14), encoded by acpH [b0404].
- Acyl carrier protein + Hexadecenoate (n-C16:1) => Cis-hexadec-9-enoyl-[acyl-carrier protein] (n-C16:1) in the cytosol. Acyl-[acyl-carrier-protein] synthetase  (n-C16:1), encoded by aas [b2836] and acpP [b1094].
- Cis-hexadec-9-enoyl-[acyl-carrier protein] (n-C16:1) => Acyl carrier protein + Hexadecenoate (n-C16:1) in the cytosol. Fatty-acyl-ACP hydrolase (EC 3.1.2.14), encoded by acpH [b0404].
- Acyl carrier protein + Octadecenoate (n-C18:1) => Cis-octadec-11-enoyl-[acyl-carrier protein] (n-C18:1) in the cytosol. Acyl-[acyl-carrier-protein] synthetase  (n-C18:1), encoded by acpP [b1094] and aas [b2836].
- Acyl carrier protein + Octadecanoate (n-C18:0) => Octadecanoyl-ACP (n-C18:0ACP) in the cytosol. Acyl-[acyl-carrier-protein] synthetase  (n-C18:0) (EC 6.2.1.20), encoded by acpP [b1094] and aas [b2836].
- Acyl carrier protein + Dodecanoate (n-C12:0) => Dodecanoyl-ACP (n-C12:0ACP) in the cytosol. Acyl-[acyl-carrier-protein] synthetase  (n-C12:0) (EC 6.2.1.), encoded by aas [b2836] and acpP [b1094].
- Dodecanoyl-ACP (n-C12:0ACP) => Acyl carrier protein + Dodecanoate (n-C12:0) in the cytosol. Fatty-acyl-ACP hydrolase (EC 3.1.2.21), encoded by acpH [b0404].
- Acyl carrier protein + Octanoate (n-C8:0) => Octanoyl-ACP (n-C8:0ACP) in the cytosol. Acyl-[acyl-carrier-protein] synthetase  (n-C8:0) (EC 6.2.1.), encoded by aas [b2836] and acpP [b1094].
- Malonyl-[acyl-carrier protein] + Octanoyl-ACP (n-C8:0ACP) => 3-Oxodecanoyl-[acyl-carrier protein] + Acyl carrier protein in the cytosol. 3-oxoacyl-[acyl-carrier-protein] synthase (n-C10:0) (EC 2.3.1.86), encoded by fabF [b1095] or fabB [b2323].
- 3-Oxodecanoyl-[acyl-carrier protein] => (R)-3-Hydroxydecanoyl-[acyl-carrier protein] in the cytosol. 3-oxoacyl-[acyl-carrier-protein] reductase (n-C10:0) (EC 1.1.1.100, 2.3.1.-, 2.3.1.85, 2.3.1.86), encoded by fabG [b1093].
- (R)-3-Hydroxydecanoyl-[acyl-carrier protein] => Trans-Dec-2-enoyl-[acyl-carrier protein] in the cytosol. 3-hydroxyacyl-[acyl-carrier-protein] dehydratase (n-C10:0) (EC 2.3.1.-, 2.3.1.85, 2.3.1.86, 4.2.1.58, 4.2.1.59, 4.2.1.60, 4.2.1.61), encoded by fabA [b0954] or fabZ [b0180].
- Trans-Dec-2-enoyl-[acyl-carrier protein] => Decanoyl-ACP (n-C10:0ACP) in the cytosol. Enoyl-[acyl-carrier-protein] reductase (NADH) (n-C10:0) (EC 2.3.1.-), encoded by fabI [b1288].
- Decanoyl-ACP (n-C10:0ACP) => Acyl carrier protein + Decanoate (n-C10:0) in the cytosol. Fatty-acyl-ACP hydrolase (EC 3.1.2.21), encoded by acpH [b0404].
- Trans-Dec-2-enoyl-[acyl-carrier protein] => Decanoyl-ACP (n-C10:0ACP) in the cytosol. Enoyl-[acyl-carrier-protein] reductase (NADPH) (n-C10:0) (EC 2.3.1.86), encoded by fabI [b1288].
- Trans-Dec-2-enoyl-[acyl-carrier protein] => Cis-dec-3-enoyl-[acyl-carrier protein] (n-C10:1) in the cytosol. Trans-2-decenoyl-ACP isomerase, encoded by fabA [b0954].
- Cis-dec-3-enoyl-[acyl-carrier protein] (n-C10:1) + Malonyl-[acyl-carrier protein] => 3-oxo-cis-dodec-5-enoyl-[acyl-carrier protein] + Acyl carrier protein in the cytosol. 3-oxoacyl-[acyl-carrier-protein] synthase (n-C12:1) (EC 2.3.1.41), encoded by fabB [b2323].
- 3-oxo-cis-dodec-5-enoyl-[acyl-carrier protein] => (R)-3-hydroxy-cis-dodec-5-enoyl-[acyl-carrier protein] in the cytosol. 3-oxoacyl-[acyl-carrier-protein] reductase (n-C12:1) (EC 1.1.1.100), encoded by fabG [b1093].
- (R)-3-hydroxy-cis-dodec-5-enoyl-[acyl-carrier protein] => Trans-3-cis-5-dodecenoyl-[acyl-carrier protein] in the cytosol. 3-hydroxyacyl-[acyl-carrier-protein] dehydratase (n-C12:1) (EC 4.2.1.61), encoded by fabA [b0954] or fabZ [b0180].
- Trans-3-cis-5-dodecenoyl-[acyl-carrier protein] => Cis-dodec-5-enoyl-[acyl-carrier protein] (n-C12:1) in the cytosol. Enoyl-[acyl-carrier-protein] reductase (NADH) (n-C12:1) (EC 1.3.1.9), encoded by fabI [b1288].
- Cis-dodec-5-enoyl-[acyl-carrier protein] (n-C12:1) + Malonyl-[acyl-carrier protein] => 3-oxo-cis-myristol-7-eoyl-[acyl-carrier protein] + Acyl carrier protein in the cytosol. 3-oxoacyl-[acyl-carrier-protein] synthase (n-C14:1) (EC 2.3.1.41), encoded by fabB [b2323].
- 3-oxo-cis-myristol-7-eoyl-[acyl-carrier protein] => (R)-3-hydroxy-cis-myristol-7-eoyl-[acyl-carrier protein] in the cytosol. 3-oxoacyl-[acyl-carrier-protein] reductase (n-C14:1) (EC 1.1.1.100), encoded by fabG [b1093].
- (R)-3-hydroxy-cis-myristol-7-eoyl-[acyl-carrier protein] => Trans-3-cis-7-myristoleoyl-[acyl-carrier protein] in the cytosol. 3-hydroxyacyl-[acyl-carrier-protein] dehydratase (n-C14:1) (EC 4.2.1.61), encoded by fabA [b0954] or fabZ [b0180].
- Trans-3-cis-7-myristoleoyl-[acyl-carrier protein] => Cis-tetradec-7-enoyl-[acyl-carrier protein] (n-C14:1) in the cytosol. Enoyl-[acyl-carrier-protein] reductase (NADH) (n-C14:1) (EC 1.3.1.9), encoded by fabI [b1288].
- Cis-tetradec-7-enoyl-[acyl-carrier protein] (n-C14:1) => Acyl carrier protein + Tetradecenoate (n-C14:1) in the cytosol. Fatty-acyl-ACP hydrolase (EC 3.1.2.14), encoded by acpH [b0404].
- Trans-3-cis-7-myristoleoyl-[acyl-carrier protein] => Cis-tetradec-7-enoyl-[acyl-carrier protein] (n-C14:1) in the cytosol. Enoyl-[acyl-carrier-protein] reductase (NADPH) (n-C14:1) (EC 1.3.1.10), encoded by fabI [b1288].
- Trans-3-cis-5-dodecenoyl-[acyl-carrier protein] => Cis-dodec-5-enoyl-[acyl-carrier protein] (n-C12:1) in the cytosol. Enoyl-[acyl-carrier-protein] reductase (NADPH) (n-C12:1) (EC 1.3.1.10), encoded by fabI [b1288].
- Cis-dec-3-enoyl-[acyl-carrier protein] (n-C10:1) => Trans-Dec-2-enoyl-[acyl-carrier protein] in the cytosol. Trans-2-decenoyl-ACP isomerase, encoded by fabA [b0954].
- (R)-3-Hydroxydecanoyl-[acyl-carrier protein] => 3-Oxodecanoyl-[acyl-carrier protein] in the cytosol. 3-oxoacyl-[acyl-carrier-protein] reductase (n-C10:0) (EC 1.1.1.100, 2.3.1.-, 2.3.1.85, 2.3.1.86), encoded by fabG [b1093].
- Octanoyl-ACP (n-C8:0ACP) => Acyl carrier protein + Octanoate (n-C8:0) in the cytosol. Fatty-acyl-ACP hydrolase (EC 3.1.2.21), encoded by acpH [b0404].
- Trans-3-cis-9-palmitoleoyl-[acyl-carrier protein] => Cis-hexadec-9-enoyl-[acyl-carrier protein] (n-C16:1) in the cytosol. Enoyl-[acyl-carrier-protein] reductase (NADPH) (n-C16:1) (EC 1.3.1.10), encoded by fabI [b1288].
- Trans-Hexadec-2-enoyl-[acyl-carrier protein] => Palmitoyl-ACP (n-C16:0ACP) in the cytosol. Enoyl-[acyl-carrier-protein] reductase (NADPH) (n-C16:0) (EC 1.3.1.10), encoded by fabI [b1288].
- R-3-hydroxypalmitoyl-[acyl-carrier protein] => 3-Oxohexadecanoyl-[acyl-carrier protein] in the cytosol. 3-oxoacyl-[acyl-carrier-protein] reductase (n-C16:0) (EC 1.1.1.100, 2.3.1.-, 2.3.1.85, 2.3.1.86), encoded by fabG [b1093].
- Trans-Tetradec-2-enoyl-[acyl-carrier protein] => Myristoyl-ACP (n-C14:0ACP) in the cytosol. Enoyl-[acyl-carrier-protein] reductase (NADPH) (n-C14:0) (EC 2.3.1.86), encoded by fabI [b1288].
- (R)-3-Hydroxytetradecanoyl-[acyl-carrier protein] => 3-Oxotetradecanoyl-[acyl-carrier protein] in the cytosol. 3-oxoacyl-[acyl-carrier-protein] reductase (n-C14:0) (EC 1.1.1.100, 2.3.1.-, 2.3.1.85, 2.3.1.86), encoded by fabG [b1093].
- Trans-Dodec-2-enoyl-[acyl-carrier protein] => Dodecanoyl-ACP (n-C12:0ACP) in the cytosol. Enoyl-[acyl-carrier-protein] reductase (NADPH) (n-C12:0) (EC 2.3.1.86), encoded by fabI [b1288].
- (R)-3-Hydroxydodecanoyl-[acyl-carrier protein] => 3-Oxododecanoyl-[acyl-carrier protein] in the cytosol. 3-oxoacyl-[acyl-carrier-protein] reductase (n-C12:0) (EC 1.1.1.100, 2.3.1.-, 2.3.1.85, 2.3.1.86), encoded by fabG [b1093].
- Dodecanoate (n-C12:0) [periplasm] => Dodecanoyl-CoA (n-C12:0CoA) [cytosol]. Fatty-acid-CoA ligase (dodecanoate transport via vectoral Co-A coupling), encoded by fadD [b1805] or fadK [b1701].
- Dodecanoyl-CoA (n-C12:0CoA) => Dodecanoate (n-C12:0) in the cytosol. Fatty-acid-CoA thioesterase (dodecanoate) (EC 3.1.2.2), encoded by tesB [b0452].
- Tetradecanoate (n-C14:0) [periplasm] => Tetradecanoyl-CoA (n-C14:0CoA) [cytosol]. Fatty-acid-CoA ligase (tetradecanoate transport via vectoral Co-A coupling), encoded by fadD [b1805] or fadK [b1701].
- Tetradecanoyl-CoA (n-C14:0CoA) => Tetradecanoate (n-C14:0) in the cytosol. Fatty-acid-CoA thioesterase (tetradecanoate) (EC 3.1.2.2), encoded by tesB [b0452].
- Tetradecenoate (n-C14:1) [periplasm] => Tetradecenoyl-CoA (n-C14:1CoA) [cytosol]. Fatty-acid-CoA ligase (tetradecenoate transport via vectoral Co-A coupling), encoded by fadK [b1701] or fadD [b1805].
- Tetradecenoyl-CoA (n-C14:1CoA) => Tetradecenoate (n-C14:1) in the cytosol. Fatty-acid-CoA thioesterase (tetradecenoate), encoded by tesB [b0452].
- Hexadecanoate (n-C16:0) [periplasm] => Palmitoyl-CoA (n-C16:0CoA) [cytosol]. Fatty-acid-CoA ligase (hexadecanoate transport via vectoral Co-A coupling), encoded by fadK [b1701] or fadD [b1805].
- Palmitoyl-CoA (n-C16:0CoA) => Hexadecanoate (n-C16:0) in the cytosol. Fatty-acid-CoA thioesterase (hexadecanoate) (EC 3.1.2.2, 3.1.2.22), encoded by tesB [b0452].
- Hexadecenoate (n-C16:1) [periplasm] => Hexadecenoyl-CoA (n-C16:1CoA) [cytosol]. Fatty-acid-CoA ligase (hexadecenoate transport via vectoral Co-A coupling), encoded by fadK [b1701] or fadD [b1805].
- Hexadecenoyl-CoA (n-C16:1CoA) => Hexadecenoate (n-C16:1) in the cytosol. Fatty-acid-CoA thioesterase (hexadecenoate), encoded by tesB [b0452].
- Octadecanoate (n-C18:0) [periplasm] => Stearoyl-CoA (n-C18:0CoA) [cytosol]. Fatty-acid-CoA ligase (octadecanoate transport via vectoral Co-A coupling), encoded by fadD [b1805] or fadK [b1701].
- Stearoyl-CoA (n-C18:0CoA) => Octadecanoate (n-C18:0) in the cytosol. Fatty-acid-CoA thioesterase (octadecanoate) (EC 3.1.2.2), encoded by tesB [b0452].
- Octadecenoate (n-C18:1) [periplasm] => Octadecenoyl-CoA (n-C18:1CoA) [cytosol]. Fatty-acid-CoA ligase (octadecenoate transport via vectoral Co-A coupling), encoded by fadD [b1805] or fadK [b1701].
- Octadecenoyl-CoA (n-C18:1CoA) => Octadecenoate (n-C18:1) in the cytosol. Fatty-acid-CoA thioesterase (octadecenoate), encoded by tesB [b0452].
- Hexanoate (n-C6:0) [periplasm] => Hexanoyl-CoA (n-C6:0CoA) [cytosol]. Fatty-acid-CoA ligase (hexanoate transport via vectoral Co-A coupling), encoded by fadK [b1701] or fadD [b1805].
- Hexanoyl-CoA (n-C6:0CoA) => Hexanoate (n-C6:0) in the cytosol. Fatty-acid-CoA thioesterase (hexanoate), encoded by tesB [b0452].
- Octanoate (n-C8:0) [periplasm] => Octanoyl-CoA (n-C8:0CoA) [cytosol]. Fatty-acid-CoA ligase (octanoate transport via vectoral Co-A coupling), encoded by fadK [b1701] or fadD [b1805].
- Octanoyl-CoA (n-C8:0CoA) => Octanoate (n-C8:0) in the cytosol. Fatty-acid-CoA thioesterase (octanoate), encoded by tesB [b0452].
- DTTP + D-Glucose 1-phosphate => DTDPglucose in the cytosol. Glucose-1-phosphate thymidylyltransferase (EC 2.7.7.24), encoded by rffH [b3789] or rfbA [b2039].
- DTDPglucose => DTDP-4-dehydro-6-deoxy-D-glucose in the cytosol. DTDPglucose 4,6-dehydratase (EC 4.2.1.46), encoded by rfbB [b2041] or rffG [b3788].
- DTDP-4-dehydro-6-deoxy-D-glucose + L-Glutamate => 2-Oxoglutarate + DTDP-4-amino-4,6-dideoxy-D-galactose in the cytosol. DTDP-4-amino-4,6-dideoxy-D-glucose transaminase (EC 2.6.1.59), encoded by wecE [b3791].
- Acetyl-CoA + DTDP-4-amino-4,6-dideoxy-D-galactose => DTDP-4-acetamido-4,6-dideoxy-D-galactose in the cytosol. DTDP-4-amino-4,6-dideoxy-D-glucose acetyltransferase (EC 2.3.1.210), encoded by rffC [b3790].
- DTDP-4-acetamido-4,6-dideoxy-D-galactose + Undecaprenyl-diphospho-N-acetylglucosamine-N-acetylmannosaminuronate => DTDP + Undecaprenyl-diphospho N-acetylglucosamine-N-acetylmannosaminuronate-N-acetamido-4,6-dideoxy-D-galactose in the cytosol. DTDP-N-4-acetamido-4,6-dideoxy-D-galactose transferase (EC 2.4.1.325), encoded by wecF [b4481].
- DTDP-4-dehydro-6-deoxy-D-glucose => DTDP-4-dehydro-6-deoxy-L-mannose in the cytosol. DTDP-4-dehydrorhamnose 3,5-epimerase (EC 5.1.3.13), encoded by rfbC [b2038].
- DTDP-4-dehydro-6-deoxy-L-mannose => DTDP-L-rhamnose in the cytosol. DTDP-4-dehydrorhamnose reductase (EC 1.1.1.133), encoded by rfbD [b2040].
- D-Glucose 1-phosphate => UDPglucose in the cytosol. UTP-glucose-1-phosphate uridylyltransferase (irreversible) (EC 2.7.7.64, 2.7.7.9), encoded by galU [b1236].
- UDPglucose => UDP-D-glucuronate in the cytosol. UDPglucose 6-dehydrogenase (EC 1.1.1.22), encoded by ugd [b2028].
- D-Fructose 6-phosphate + L-Glutamine => D-Glucosamine 6-phosphate + L-Glutamate in the cytosol. Glutamine-fructose-6-phosphate transaminase (EC 2.6.1.16), encoded by glmS [b3729].
- D-Glucosamine 6-phosphate => D-Glucosamine 1-phosphate in the cytosol. Phosphoglucosamine mutase (EC 5.4.2.10), encoded by glmM [b3176].
- Acetyl-CoA + D-Glucosamine 1-phosphate => N-Acetyl-D-glucosamine 1-phosphate in the cytosol. Glucosamine-1-phosphate N-acetyltransferase (EC 2.3.1.157, 2.3.1.4), encoded by glmU [b3730].
- N-Acetyl-D-glucosamine 1-phosphate => UDP-N-acetyl-D-glucosamine in the cytosol. UDP-N-acetylglucosamine diphosphorylase (EC 2.7.7.23), encoded by glmU [b3730].
- UDP-N-acetyl-D-glucosamine + Undecaprenyl phosphate => UMP + Undecaprenyl diphospho N-acetyl-glucosamine in the cytosol. UDP-N-acetylglucosamine:undecaprenylphosphate N-acetylglucosamine -1-phosphate transferase, encoded by wecA [b3784].
- UDP-N-acetyl-D-mannosaminouronate + Undecaprenyl diphospho N-acetyl-glucosamine => Undecaprenyl-diphospho-N-acetylglucosamine-N-acetylmannosaminuronate in the cytosol. UDP-N-acetyl-D-mannosaminuronic acid transferase (EC 2.4.1.180), encoded by rffM [b3794].
- UDP-N-acetyl-D-glucosamine => UDP-N-acetyl-D-mannosamine in the cytosol. UDP-N-acetylglucosamine 2-epimerase (EC 5.1.3.14), encoded by wecB [b3786].
- UDP-N-acetyl-D-mannosamine => UDP-N-acetyl-D-mannosaminouronate in the cytosol. UDP-N-acetyl-D-mannosamine oxidoreductase (EC 1.1.1.336), encoded by wecC [b3787].
- UDP-N-acetyl-D-mannosamine => UDP-N-acetyl-D-glucosamine in the cytosol. UDP-N-acetylglucosamine 2-epimerase (EC 5.1.3.14), encoded by wecB [b3786].
- Phosphoenolpyruvate + UDP-N-acetyl-D-glucosamine => UDP-N-acetyl-3-O-(1-carboxyvinyl)-D-glucosamine in the cytosol. UDP-N-acetylglucosamine 1-carboxyvinyltransferase (EC 2.5.1.7), encoded by murA [b3189].
- UDP-N-acetyl-3-O-(1-carboxyvinyl)-D-glucosamine => UDP-N-acetylmuramate in the cytosol. UDP-N-acetylenolpyruvoylglucosamine reductase (EC 1.3.1.98), encoded by murB [b3972].
- L-Alanine + UDP-N-acetylmuramate => UDP-N-acetylmuramoyl-L-alanine in the cytosol. UDP-N-acetylmuramoyl-L-alanine synthetase (EC 6.3.2.8), encoded by murC [b0091].
- D-Glutamate + UDP-N-acetylmuramoyl-L-alanine => UDP-N-acetylmuramoyl-L-alanyl-D-glutamate in the cytosol. UDP-N-acetylmuramoyl-L-alanyl-D-glutamate synthetase (EC 6.3.2.9), encoded by murD [b0088].
- Meso-2,6-Diaminoheptanedioate + UDP-N-acetylmuramoyl-L-alanyl-D-glutamate => UDP-N-acetylmuramoyl-L-alanyl-D-gamma-glutamyl-meso-2,6-diaminopimelate in the cytosol. UDP-N-acetylmuramoyl-L-alanyl-D-glutamyl-meso-2,6-diaminopimelate synthetase (EC 6.3.2.13), encoded by murE [b0085].
- D-Alanyl-D-alanine + UDP-N-acetylmuramoyl-L-alanyl-D-gamma-glutamyl-meso-2,6-diaminopimelate => UDP-N-acetylmuramoyl-L-alanyl-D-glutamyl-meso-2,6-diaminopimeloyl-D-alanyl-D-alanine in the cytosol. UDP-N-acetylmuramoyl-L-alanyl-D-glutamyl-meso-2,6-diaminopimeloyl-D-alanyl-D-alanine synthetase (EC 6.3.2.10), encoded by murF [b0086].
- Undecaprenyl phosphate + UDP-N-acetylmuramoyl-L-alanyl-D-glutamyl-meso-2,6-diaminopimeloyl-D-alanyl-D-alanine => Undecaprenyl-diphospho-N-acetylmuramoyl-L-alanyl-D-glutamyl-meso-2,6-diaminopimeloyl-D-alanyl-D-alanine + UMP in the cytosol. Phospho-N-acetylmuramoyl-pentapeptide-transferase (meso-2,6-diaminopimelate) (EC 2.7.8.13), encoded by mraY [b0087].
- UDP-N-acetyl-D-glucosamine + Undecaprenyl-diphospho-N-acetylmuramoyl-L-alanyl-D-glutamyl-meso-2,6-diaminopimeloyl-D-alanyl-D-alanine => Undecaprenyl-diphospho-N-acetylmuramoyl-(N-acetylglucosamine)-L-ala-D-glu-meso-2,6-diaminopimeloyl-D-ala-D-ala in the cytosol. UDP-N-acetylglucosamine-N-acetylmuramyl-(pentapeptide)pyrophosphoryl-undecaprenol N-acetylglucosamine transferase (EC 2.4.1.227), encoded by murG [b0090].
- D-Glucosamine 1-phosphate => D-Glucosamine 6-phosphate in the cytosol. Phosphoglucosamine mutase (EC 5.4.2.10), encoded by glmM [b3176].
- L-Glutamate => D-Glutamate in the cytosol. Glutamate racemase (EC 5.1.1.3), encoded by murI [b3967].
- D-Glutamate => L-Glutamate in the cytosol. Glutamate racemase (EC 5.1.1.3), encoded by murI [b3967].
- 1D-myo-Inositol 1-phosphate => Myo-Inositol in the cytosol. Myo-inositol 1-phosphatase (EC 3.1.3.25), encoded by suhB [b2533].
- Undecaprenyl diphosphate => Undecaprenyl phosphate in the cytosol. Undecaprenyl-diphosphatase, encoded by ybjG [b0841] or bacA [b3057] or pgpB [b1278].
- Undecaprenyl diphosphate => Undecaprenyl phosphate in the periplasm. Undecaprenyl-diphosphatase (periplasm), encoded by bacA [b3057] or pgpB [b1278] or ybjG [b0841].
- UDPgalactose => UDP-D-galacto-1,4-furanose in the cytosol. UDPgalactopyranose mutase (EC 5.4.99.9), encoded by glf [b2036].
- (3R)-3-Hydroxyacyl-[acyl-carrier protein] => But-2-enoyl-[acyl-carrier protein] in the cytosol. 3-hydroxyacyl-[acyl-carrier-protein] dehydratase (n-C4:0) (EC 4.2.1.58), encoded by fabA [b0954] or fabZ [b0180].
- But-2-enoyl-[acyl-carrier protein] => Butyryl-ACP (n-C4:0ACP) in the cytosol. Enoyl-[acyl-carrier-protein] reductase (NADH) (n-C4:0) (EC 2.3.1.-), encoded by fabI [b1288].
- Butyryl-ACP (n-C4:0ACP) + Malonyl-[acyl-carrier protein] => 3-Oxohexanoyl-[acyl-carrier protein] + Acyl carrier protein in the cytosol. 3-oxoacyl-[acyl-carrier-protein] synthase (n-C6:0) (EC 2.3.1.86), encoded by fabB [b2323] or fabF [b1095].
- 3-Oxohexanoyl-[acyl-carrier protein] => (R)-3-Hydroxyhexanoyl-[acyl-carrier protein] in the cytosol. 3-oxoacyl-[acyl-carrier-protein] reductase (n-C6:0) (EC 1.1.1.100, 2.3.1.-, 2.3.1.85, 2.3.1.86), encoded by fabG [b1093].
- (R)-3-Hydroxyhexanoyl-[acyl-carrier protein] => Trans-Hex-2-enoyl-[acyl-carrier protein] in the cytosol. 3-hydroxyacyl-[acyl-carrier-protein] dehydratase (n-C6:0) (EC 2.3.1.-, 2.3.1.85, 2.3.1.86, 4.2.1.58, 4.2.1.59), encoded by fabA [b0954] or fabZ [b0180].
- Trans-Hex-2-enoyl-[acyl-carrier protein] => Hexanoyl-ACP (n-C6:0ACP) in the cytosol. Enoyl-[acyl-carrier-protein] reductase (NADH) (n-C6:0) (EC 2.3.1.-), encoded by fabI [b1288].
- Hexanoyl-ACP (n-C6:0ACP) + Malonyl-[acyl-carrier protein] => 3-Oxooctanoyl-[acyl-carrier protein] + Acyl carrier protein in the cytosol. 3-oxoacyl-[acyl-carrier-protein] synthase (n-C8:0) (EC 2.3.1.86), encoded by fabB [b2323] or fabF [b1095].
- 3-Oxooctanoyl-[acyl-carrier protein] => (R)-3-Hydroxyoctanoyl-[acyl-carrier protein] in the cytosol. 3-oxoacyl-[acyl-carrier-protein] reductase (n-C8:0) (EC 1.1.1.100, 2.3.1.-, 2.3.1.85, 2.3.1.86), encoded by fabG [b1093].
- (R)-3-Hydroxyoctanoyl-[acyl-carrier protein] => Trans-Oct-2-enoyl-[acyl-carrier protein] in the cytosol. 3-hydroxyacyl-[acyl-carrier-protein] dehydratase (n-C8:0) (EC 2.3.1.-, 2.3.1.85, 2.3.1.86, 4.2.1.58, 4.2.1.59, 4.2.1.61), encoded by fabA [b0954] or fabZ [b0180].
- Trans-Oct-2-enoyl-[acyl-carrier protein] => Octanoyl-ACP (n-C8:0ACP) in the cytosol. Enoyl-[acyl-carrier-protein] reductase (NADH) (n-C8:0) (EC 2.3.1.-), encoded by fabI [b1288].
- Trans-Oct-2-enoyl-[acyl-carrier protein] => Octanoyl-ACP (n-C8:0ACP) in the cytosol. Enoyl-[acyl-carrier-protein] reductase (NADPH) (n-C8:0) (EC 2.3.1.86), encoded by fabI [b1288].
- (R)-3-Hydroxyoctanoyl-[acyl-carrier protein] => 3-Oxooctanoyl-[acyl-carrier protein] in the cytosol. 3-oxoacyl-[acyl-carrier-protein] reductase (n-C8:0) (EC 1.1.1.100, 2.3.1.-, 2.3.1.85, 2.3.1.86), encoded by fabG [b1093].
- Trans-Hex-2-enoyl-[acyl-carrier protein] => Hexanoyl-ACP (n-C6:0ACP) in the cytosol. Enoyl-[acyl-carrier-protein] reductase (NADPH) (n-C6:0) (EC 2.3.1.86), encoded by fabI [b1288].
- (R)-3-Hydroxyhexanoyl-[acyl-carrier protein] => 3-Oxohexanoyl-[acyl-carrier protein] in the cytosol. 3-oxoacyl-[acyl-carrier-protein] reductase (n-C6:0) (EC 1.1.1.100, 2.3.1.-, 2.3.1.85, 2.3.1.86), encoded by fabG [b1093].
- But-2-enoyl-[acyl-carrier protein] => Butyryl-ACP (n-C4:0ACP) in the cytosol. Enoyl-[acyl-carrier-protein] reductase (NADPH) (n-C4:0) (EC 2.3.1.86), encoded by fabI [b1288].
- Acetoacetyl-ACP => (3R)-3-Hydroxyacyl-[acyl-carrier protein] in the cytosol. 3-oxoacyl-[acyl-carrier-protein] reductase (n-C4:0) (EC 1.1.1.100), encoded by fabG [b1093].
- (3R)-3-Hydroxyacyl-[acyl-carrier protein] => Acetoacetyl-ACP in the cytosol. 3-oxoacyl-[acyl-carrier-protein] reductase (n-C4:0) (EC 1.1.1.100), encoded by fabG [b1093].
- 2 D-Alanine => D-Alanyl-D-alanine in the cytosol. D-alanine-D-alanine ligase (reversible) (EC 6.3.2.4), encoded by ddlB [b0092] or ddlA [b0381].
- D-Alanyl-D-alanine => 2 D-Alanine in the cytosol. D-alanine-D-alanine ligase (reversible) (EC 6.3.2.4), encoded by ddlB [b0092] or ddlA [b0381].
- GDP-4-dehydro-6-deoxy-D-mannose => GDP-4-oxo-L-fucose in the cytosol. GDP-4-dehydro-6-deoxy-D-mannose epimerase (EC 5), encoded by fcl [b2052].
- GDP-4-oxo-L-fucose => GDP-L-fucose in the cytosol. GDP-4-oxo-L-fucose reductase (EC 1.1.1.271), encoded by fcl [b2052].
- GDP-D-mannose => D-Mannose in the cytosol. GDP-mannose mannosyl hydrolase, encoded by gmm [b2051].
- GDP-D-mannose => GMP + D-Mannose 1-phosphate in the cytosol. GDP-mannose phyrophosphatase (EC 3.6.1.-, 3.6.1.21), encoded by nudK [b2467].
- D-Mannose 1-phosphate => GDP-D-mannose in the cytosol. Mannose-1-phosphate guanylyltransferase (GDP) (EC 2.7.7.22), encoded by cpsB [b2049].
- GDP-D-mannose => GDP-4-dehydro-6-deoxy-D-mannose in the cytosol. GDP-D-mannose dehydratase (EC 4.2.1.47), encoded by gmd [b2053].

Genes: fabA, fabZ, fabG, fabF, fabB, acpP, aas, wecF, wecA, rffM, ddlB, ddlA, fabI, eutC, eutB, acpH, tesB, fadK, fadD, glmU, rffH, rfbA, galU, fcl, gmm, nudK, glmS, murI, gmd, cpsB, suhB, mraY, glmM, rffC, wecE, rfbC, rfbD, rfbB, rffG, murE, wecC, wecB, murA, murG, murD, murC, murB, ybjG, bacA, pgpB, glf, ugd, murF